Fatty acid oxidation in Enterococcus faecalis SF24396
Subsystem of AGORA2 Enterococcus faecalis SF24396, a genome-scale metabolic model of Enterococcus faecalis SF24396, version 2.01. It holds 3 reactions and 5 genes.

1. Acetyl Coenzyme A Carboxylase, EC 6.4.1.2
   Acetyl-CoA + ATP + Bicarbonate -> ADP + H+ + Malonyl-CoA + phosphate  (cytosol)
   Genes: UMO_RS03460
   Rhea 11311; KEGG R00742; MetaNetX MNXR95219

2. Malonyl Coenzyme A-Acp Transacylase, EC 2.3.1.85
   acyl carrier protein + Malonyl-CoA <-> CoA + Malonyl-[acyl-carrier protein]  (cytosol)
   Genes: UMO_RS15150
   MetaNetX MNXR35619

3. Acetyl Coenzyme A Acp Transacylase, EC 2.3.1.38
   acyl carrier protein + Acetyl-CoA <-> Acetyl-ACP + CoA  (cytosol)
   Genes: (UMO_RS15140 or UMO_RS04800) and UMO_RS15165
   MetaNetX MNXR35617

Genes: UMO_RS03460, UMO_RS15140, UMO_RS04800, UMO_RS15165, UMO_RS15150